One subsystem of AGORA2 Salmonella enterica subsp enterica serovar Agona str 13 E 05, a genome-scale metabolic model of Salmonella enterica subsp enterica serovar Agona str 13 E 05, version 2.01: 3 reactions and 7 genes.

1. 3-Sulfoalanine Carboxy-Lyase, EC 4.1.1.15, 4.1.1.29
   L-cysteate(1-) + proton -> Carbon dioxide + Taurine  (cytosol)
   Genes: WP_001278580.1 or WP_000978690.1

2. L-arginine:taurine amidinotransferase
   L-arginine + Taurine <-> Ornithine + Taurocyamine  (cytosol)
   Genes: SA13_RS25730 or SA13_RS18090 or SA13_RS15940 or WP_000130175.1

3. Hypotaurine:NAD+ Oxidoreductase
   Water + Hypotaurine + Nicotinamide adenine dinucleotide <-> proton + Nicotinamide adenine dinucleotide - reduced + Taurine  (cytosol)
   Genes: WP_000160777.1

Genes: WP_001278580.1, WP_000978690.1, SA13_RS25730, SA13_RS18090, SA13_RS15940, WP_000130175.1, WP_000160777.1

Subsystem: Taurine and hypotaurine metabolism